Pyrimidine synthesis in Enterococcus faecium UAA950
Subsystem of AGORA2 Enterococcus faecium UAA950, a genome-scale metabolic model of Enterococcus faecium UAA950, version 2.01. It holds 22 reactions and 15 genes.

- 2 ATP + L-glutamine + H2O + Bicarbonate => 2 ADP + Carbamoyl phosphate + L-glutamate + 2 H+ + phosphate in the cytosol. Carbamoyl-Phosphate Synthase (Glutamine-Hydrolysing) (EC 6.3.5.5), encoded by 1158645.3.1504_4.peg or 1158645.3.1505_1.peg.
- L-aspartate + Carbamoyl phosphate => N-Carbamoyl-L-aspartate + H+ + phosphate in the cytosol. aspartate carbamoyltransferase (EC 2.1.3.2), encoded by 1158645.3.1502_5.peg.
- (S)-dihydroorotate + H2O <=> N-Carbamoyl-L-aspartate + H+ in the cytosol. Dihydroorotase (EC 3.5.2.3), encoded by 1158645.3.1503_6.peg.
- ATP + L-glutamine + H2O + UTP => ADP + CTP + L-glutamate + 2 H+ + phosphate in the cytosol. CTP Synthase (Glutamine) (EC 6.3.4.2), encoded by 1158645.3.2436_19.peg.
- (S)-dihydroorotate + Fumarate => Orotate + Succinate in the cytosol. Fumarate dependent DHORD (EC 1.3.98.1), encoded by 1158645.3.1577_9.peg.
- Orotate + 5-Phospho-alpha-D-ribose 1-diphosphate => Orotidine 5-phosphate + Diphosphate in the cytosol. Orotidine-5-phosphate pyrophosphate phosphoribosyltransferase (EC 2.4.2.10), encoded by 1158645.3.1509_13.peg.
- H+ + Orotidine 5-phosphate => CO2 + UMP in the cytosol. Orotidine-5-Phosphate Decarboxylase (EC 4.1.1.23), encoded by 1158645.3.1508_14.peg.
- ATP + Uridine => ADP + H+ + UMP in the cytosol. Uridine Kinase (ATP:Uridine) (EC 2.7.1.213, 2.7.1.48), encoded by UKA_RS13705.
- Cytidine + dCTP => CMP + dCDP + H+ in the cytosol. cytidine kinase (dCTP:Cytidine) (EC 2.7.1.48), encoded by UKA_RS13705.
- Cytidine + dUTP => CMP + dUDP + H+ in the cytosol. cytidine kinase (dUTP:Cytidine) (EC 2.7.1.48), encoded by UKA_RS13705.
- Cytidine + dATP => CMP + dADP + H+ in the cytosol. cytidine kinase (dATP:Cytidine) (EC 2.7.1.48), encoded by UKA_RS13705.
- Cytidine + dGTP => CMP + dGDP + H+ in the cytosol. cytidine kinase (dGTP:Cytidine) (EC 2.7.1.48), encoded by UKA_RS13705.
- Cytidine + dTTP => CMP + dTDP + H+ in the cytosol. cytidine kinase (dTTP:Cytidine) (EC 2.7.1.48), encoded by UKA_RS13705.
- GTP + Uridine => GDP + H+ + UMP in the cytosol. uridine kinase (GTP:Uridine) (EC 2.7.1.48), encoded by UKA_RS13705.
- ITP(3-) + Uridine => H+ + IDP(3-) + UMP in the cytosol. uridine kinase (ITP:Uridine) (EC 2.7.1.48), encoded by UKA_RS13705.
- Uridine + UTP => H+ + UDP + UMP in the cytosol. uridine kinase (UTP:Uridine) (EC 2.7.1.48), encoded by UKA_RS13705.
- dCTP + Uridine => dCDP + H+ + UMP in the cytosol. uridine kinase (dCTP:Uridine) (EC 2.7.1.48), encoded by UKA_RS13705.
- dUTP + Uridine => dUDP + H+ + UMP in the cytosol. uridine kinase (dUTP:Uridine) (EC 2.7.1.48), encoded by UKA_RS13705.
- dATP + Uridine => dADP + H+ + UMP in the cytosol. uridine kinase (dATP:Uridine) (EC 2.7.1.48), encoded by UKA_RS13705.
- dGTP + Uridine => dGDP + H+ + UMP in the cytosol. uridine kinase (dGTP:Uridine) (EC 2.7.1.48), encoded by UKA_RS13705.
- dTTP + Uridine => dTDP + H+ + UMP in the cytosol. uridine kinase (dTTP:Uridine) (EC 2.7.1.48), encoded by UKA_RS13705.
- alpha-D-Ribose 5-phosphate + uracil <=> H2O + Pseudouridine 5-phosphate in the cytosol. yUMP synthetase (EC 4.2.1.70), encoded by (UKA_RS07090 and UKA_RS13275) or unknown genes and UKA_RS05635 and UKA_RS04405 and (UKA_RS13695 or UKA_RS16085) and unknown gene).